AGORA2 Salmonella enterica subsp enterica serovar Agona str 13 E 05: Drug metabolism
Organism: Salmonella enterica subsp enterica serovar Agona str 13 E 05
11 reactions and 2 genes.

1. 5-aminosalicylic acid acetylation (AC5ASAc)
   5-Aminosalicylic Acid (Mesalamine) + Acetyl-CoA → N-Acetyl-5-Aminosalicylic Acid + CoA  (cytosol)
   Genes: 1265638.3.3108_48.peg

2. Chloramphenicol Microbiota nitroreduction, periplasmatic (CAP_NRepp)
   Chloramphenicol [periplasm] + H+ [cytosol] + NADPH [cytosol] ⇌ H2O [cytosol] + NADP+ [cytosol] + Nitrosochloramphenicol [periplasm]

3. Cytochrome Cbb3 oxidase (Ubiquinol), periplasmatic (CCOuqpp)
   4 H+ [cytosol] + 0.5 O2 [cytosol] + Ubiquinol-8 [cytosol] → H2O [cytosol] + 4 H+ [periplasm] + Ubiquinone-8 [cytosol]

4. Clonazepam Microbiota nitroreduction, periplasmatic (CZP_NRepp)
   Clonazepam [periplasm] + 3 H+ [cytosol] + 3 NADPH [cytosol] ⇌ 7-Aminoclonazepam [periplasm] + 2 H2O [cytosol] + 3 NADP+ [cytosol]

5. Cytosine Deaminase (5-Fluorocytosine) (FCSND)
   5-Fluorocytosine + H2O + H+ → 5-Fluorouracil + Ammonium  (cytosol)
   Genes: 1265638.3.1788.peg

6. H+/K+ Gastric/Non-Gastric P-ATPase And ABC ATPase, periplasmatic (HKtpp), EC 3.6.3.10, 3.6.3.12
   ATP [cytosol] + H2O [cytosol] + potassium [periplasm] → ADP [cytosol] + H+ [periplasm] + potassium [cytosol] + phosphate [cytosol]

7. 5-aminosalicylic acid acetylation (ISNZDAc)
   Acetyl-CoA + Isoniazid ⇌ N-Acetylisoniazid + CoA  (cytosol)
   Genes: 1265638.3.3108_48.peg

8. Nitrazepam Microbiota nitroreduction, periplasmatic (NZP_NRepp)
   3 H+ [periplasm] + 3 NADPH [cytosol] + Nitrazepam, Benzalin, Neozepam [periplasm] ⇌ 7-Amino Nitrozepam [periplasm] + 2 H2O [periplasm] + 3 NADP+ [cytosol]

9. Selenate reductase (2-demethylmenaquinone), periplasmatic (SELRdmqpp)
   2-Demethylmenaquinol 8 [cytosol] + selenate [periplasm] → 2-Demethylmenaquinone 8 [cytosol] + H2O [periplasm] + selenite [periplasm]

10. Selenate reductase (Menaquinol), periplasmatic (SELRmqpp)
   Menaquinol 8 [cytosol] + selenate [periplasm] → H2O [periplasm] + Menaquinone 8 [cytosol] + selenite [periplasm]

11. NAD(P) transhydrogenase, periplasmatic (THD2pp), EC 1.6.1.1
   2 H+ [periplasm] + NADH [cytosol] + NADP+ [cytosol] → 2 H+ [cytosol] + NAD+ [cytosol] + NADPH [cytosol]

Genes: 1265638.3.3108_48.peg, 1265638.3.1788.peg